Thiamine metabolism in an organism or community that the file does not name
Subsystem of SRR9220358.asm1 (Gibbons-Lab/2021_microbiome_course_data), a genome-scale metabolic model of an organism or community that the file does not name. It holds 3 reactions and 2 genes.
The model file names no subsystems; reactions are grouped by the subsystem or pathway that their identifiers have in BiGG, VMH, KEGG or MetaCyc, so a group may be only a fragment of its pathway.

- 5-amino-1-(5-phospho-D-ribosyl)imidazole + 2 H+ => 4-Amino-5-hydroxymethyl-2-methylpyrimidine + Glycolaldehyde + Phosphate in the cytosol. 4 amino 5 hydroxymethyl 2 methylpyrimidine synthetase, encoded by k141_129_13. MetaNetX MNXR95632.
- L-Cysteine + 1-deoxy-D-xylulose + Oxidized ferredoxin + L-Tyrosine => 4-Hydroxy-benzyl alcohol + 4-Methyl-5-(2-hydroxyethyl)-thiazole + CO2 + Reduced ferredoxin + H2O + 2 H+ + Ammonium + Pyruvate in the cytosol. Thiazole synthesis from xylulose, encoded by k141_129_17. MetaNetX MNXR104863.
- H2O + Thiamin => 4-Amino-5-hydroxymethyl-2-methylpyrimidine + 4-Methyl-5-(2-hydroxyethyl)-thiazole + H+ in the cytosol. Thiaminase (EC 3.5.99.2), no gene assigned. MetaNetX MNXR138876.

Genes: k141_129_13, k141_129_17